One subsystem of AOryzifermentans (Anna-cell/mimeco), a genome-scale metabolic model of an organism or community that the file does not name: 3 reactions and 1 gene.

1. rxn04674, EC 2.1.1.163
   S-Adenosyl-L-methionine + Demethylphylloquinone → H+ + S-Adenosyl-homocysteine + Vitamin K1  (cytosol)
   Genes: WP_006115302.1

2. S-adenosylmethione:2-demthylmenaquinole methyltransferase (menaquinone 8), EC 2.1.1.163
   S-Adenosyl-L-methionine + 2-Demethylmenaquinol 8 → H+ + S-Adenosyl-homocysteine + Menaquinol 8  (cytosol)
   Genes: WP_006115302.1

3. RXN-9220, EC 2.1.1.163
   S-Adenosyl-L-methionine + 2-[(2E,6E,10E,14E,18E)-3,7,11,15,19,23-hexamethyltetracosa-2,6,10,14,18,22-hexaen-1-yl]naphthalene-1,4-diol → H+ + S-Adenosyl-homocysteine + Menaquinol6  (cytosol)
   Genes: WP_006115302.1

Subsystem: menaquinol-6 biosynthesis